One carbon pool by folate in Saccharomyces cerevisiae S288C
Subsystem of Model Exported from COBRA Toolbox (hongzhonglu/yeast_GEM_multi_omics_analysis), a genome-scale metabolic model of Saccharomyces cerevisiae S288C. It holds 4 reactions and 3 genes.

- 5,10-methylenetetrahydrofolate + H+ + NADPH => 5-methyltetrahydrofolate + NADP(+) in the cytoplasm. 5,10-methylenetetrahydrofolate reductase (NADPH), encoded by MET13 or MET12. model.S(601,63) curated (PR #222)
- 5,10-methylenetetrahydrofolate + NADP(+) <=> 5,10-methenyl-THF + NADPH in the cytoplasm. methylenetetrahydrofolate dehydrogenase (NADP), encoded by ADE3.
- 5,10-methenyl-THF + H2O <=> 10-formyl-THF + H+ in the cytoplasm. methenyltetrahydrofolate cyclohydrolase, encoded by ADE3.
- ATP + formate + THF <=> 10-formyl-THF + ADP + phosphate in the cytoplasm. formate-tetrahydrofolate ligase, encoded by ADE3.